Arginine and proline metabolism in an organism or community that the file does not name
Subsystem of Model Exported from COBRA Toolbox (ssbio/Treponema_pallidum_Nichols), a genome-scale metabolic model of an organism or community that the file does not name. It holds 8 reactions and 4 genes.
The model file names no subsystems; reactions are grouped by the subsystem or pathway that their identifiers have in BiGG, VMH, KEGG or MetaCyc, so a group may be only a fragment of its pathway.

- ATP + L-Glutamate → ADP + L-Glutamyl 5-phosphate in the cytosol. ATP:L-glutamate 5-phosphotransferase (EC 2.7.2.11), encoded by TPANIC_RS01720.
- H+ + L-Glutamyl 5-phosphate + NADPH → Phosphate + L-Glutamate5-semialdehyde + NADP in the cytosol. L-glutamate-5-semialdehyde:NADP+ 5-oxidoreductase (phosphorylating) (EC 1.2.1.41), encoded by TPANIC_RS01715.
- L-Glutamate5-semialdehyde → H+ + H2O + 1-Pyrroline-5-carboxylate in the cytosol. L-glutamate 5-semialdehyde dehydratase (spontaneous), no gene assigned.
- 2 H+ + 1-Pyrroline-5-carboxylate + NADPH → NADP + L-Proline in the cytosol. L-Proline:NADP+ 5-oxidoreductase (EC 1.5.1.2), encoded by TPANIC_RS03945.
- NADP + L-Proline → 2 H+ + 1-Pyrroline-5-carboxylate + NADPH in the cytosol. L-Proline:NADP+ 5-oxidoreductase (EC 1.5.1.2), encoded by TPANIC_RS03945.
- 2 H+ + NADH + 1-Pyrroline-5-carboxylate → NAD + L-Proline in the cytosol. L-Proline:NAD+ 5-oxidoreductase (EC 1.5.1.2), encoded by TPANIC_RS03945.
- NAD + L-Proline → 2 H+ + NADH + 1-Pyrroline-5-carboxylate in the cytosol. L-Proline:NAD+ 5-oxidoreductase (EC 1.5.1.2), encoded by TPANIC_RS03945.
- L-Glutamate + Acetyl-CoA → H+ + CoA + N-Acetyl-L-glutamate in the cytosol. Acetyl-CoA:L-glutamate N-acetyltransferase (EC 2.3.1.1), encoded by TPANIC_RS04035.

Genes: TPANIC_RS01720, TPANIC_RS04035, TPANIC_RS03945, TPANIC_RS01715